One subsystem of Tepidimicrobiaceae_MAG_08_testmultiplegenomes (TheMEMOLab/SalmonMicrobialGenomeAtlas_SMGA), a genome-scale metabolic model of an organism or community that the file does not name: 55 reactions and 33 genes.
The model file names no subsystems; reactions are grouped by the subsystem or pathway that their identifiers have in BiGG, VMH, KEGG or MetaCyc, so a group may be only a fragment of its pathway.

1. ATP diphosphohydrolase diphosphate forming, EC 3.6.1.8
   ATP + H2O -> 2 H+ + Diphosphate + AMP  (cytosol)
   Genes: Tepidimicrobiaceae_MAG_08__testmultiplegenomes.RAST.CDS.496

2. ATP diphosphate lyase cyclizing 3 5 cyclic AMP forming, EC 4.6.1.1
   ATP -> H+ + Diphosphate + CAMP  (cytosol)
   Genes: Tepidimicrobiaceae_MAG_08__testmultiplegenomes.RAST.CDS.819

3. ATP AMP phosphotransferase, EC 2.7.4.3
   ATP + H+ + AMP <-> 2 ADP  (cytosol)
   Genes: Tepidimicrobiaceae_MAG_08__testmultiplegenomes.RAST.CDS.373

4. Adenosine 5 monophosphate phosphohydrolase, EC 3.1.3.5
   H2O + AMP -> Phosphate + Adenosine  (cytosol)
   Genes: Tepidimicrobiaceae_MAG_08__testmultiplegenomes.RAST.CDS.681

5. Adenosine ribohydrolase, EC 3.2.2.1, 3.2.2.7, 3.2.2.8
   H2O + Adenosine <-> Adenine + D-Ribose  (cytosol)
   Genes: Tepidimicrobiaceae_MAG_08__testmultiplegenomes.RAST.CDS.279

6. AMP diphosphate phospho D ribosyltransferase, EC 2.4.2.7, 2.4.2.8
   5-Phospho-alpha-D-ribose 1-diphosphate + Adenine -> H+ + Diphosphate + AMP  (cytosol)
   Genes: Tepidimicrobiaceae_MAG_08__testmultiplegenomes.RAST.CDS.1936

7. Adenine aminohydrolase, EC 3.5.4.2
   H2O + H+ + Adenine -> Ammonium + Hypoxanthine  (cytosol)
   Genes: Tepidimicrobiaceae_MAG_08__testmultiplegenomes.RAST.CDS.1429

8. IMP diphosphate phospho D ribosyltransferase, EC 2.4.2.8
   5-Phospho-alpha-D-ribose 1-diphosphate + Hypoxanthine -> H+ + Diphosphate + IMP  (cytosol)
   Genes: Tepidimicrobiaceae_MAG_08__testmultiplegenomes.RAST.CDS.485 or Tepidimicrobiaceae_MAG_08__testmultiplegenomes.RAST.CDS.732

9. Inosine 5 monophosphate phosphohydrolase, EC 3.1.3.5, 3.1.3.99
   H2O + IMP -> Phosphate + Inosine  (cytosol)
   Genes: Tepidimicrobiaceae_MAG_08__testmultiplegenomes.RAST.CDS.681

10. Inosine ribohydrolase, EC 3.2.2.1, 3.2.2.2, 3.2.2.8
   H2O + Inosine <-> D-Ribose + Hypoxanthine  (cytosol)
   Genes: Tepidimicrobiaceae_MAG_08__testmultiplegenomes.RAST.CDS.279

11. hypoxanthine NAD plus oxidoreductase, EC 1.17.1.4
   H2O + NAD+ + Hypoxanthine <-> H+ + NADH + Xanthine  (cytosol)
   Genes: Tepidimicrobiaceae_MAG_08__testmultiplegenomes.RAST.CDS.2

12. xanthine NAD plus oxidoreductase, EC 1.1.1.204, 1.17.1.4
   H2O + NAD+ + Xanthine -> H+ + NADH + Urate  (cytosol)
   Genes: Tepidimicrobiaceae_MAG_08__testmultiplegenomes.RAST.CDS.2

13. Xanthosine orthophosphate ribosyltransferase, EC 2.4.2.-, 2.4.2.1
   Phosphate + Xanthosine <-> Alpha-D-Ribose 1-phosphate + Xanthine  (cytosol)
   Genes: Tepidimicrobiaceae_MAG_08__testmultiplegenomes.RAST.CDS.273 or Tepidimicrobiaceae_MAG_08__testmultiplegenomes.RAST.CDS.763

14. Adenosine phosphate alpha D ribosyltransferase, EC 2.4.2.1
   Phosphate + Adenosine <-> Adenine + Alpha-D-Ribose 1-phosphate  (cytosol)
   Genes: Tepidimicrobiaceae_MAG_08__testmultiplegenomes.RAST.CDS.273 or Tepidimicrobiaceae_MAG_08__testmultiplegenomes.RAST.CDS.763

15. Deoxyadenosine orthophosphate ribosyltransferase, EC 2.4.2.1
   Phosphate + Deoxyadenosine <-> Adenine + 2-Deoxy-D-ribose 1-phosphate  (cytosol)
   Genes: Tepidimicrobiaceae_MAG_08__testmultiplegenomes.RAST.CDS.763 or Tepidimicrobiaceae_MAG_08__testmultiplegenomes.RAST.CDS.273

16. Deoxyguanosine orthophosphate ribosyltransferase, EC 2.4.2.1, 2.4.2.4
   Phosphate + Deoxyguanosine <-> Guanine + 2-Deoxy-D-ribose 1-phosphate  (cytosol)
   Genes: Tepidimicrobiaceae_MAG_08__testmultiplegenomes.RAST.CDS.763 or Tepidimicrobiaceae_MAG_08__testmultiplegenomes.RAST.CDS.273

17. Deoxyinosine orthophosphate ribosyltransferase, EC 2.4.2.1, 2.4.2.4
   Phosphate + Deoxyinosine <-> Hypoxanthine + 2-Deoxy-D-ribose 1-phosphate  (cytosol)
   Genes: Tepidimicrobiaceae_MAG_08__testmultiplegenomes.RAST.CDS.763 or Tepidimicrobiaceae_MAG_08__testmultiplegenomes.RAST.CDS.273

18. inosine phosphate alpha D ribosyltransferase, EC 2.4.2.1, 2.4.2.15
   Phosphate + Inosine <-> Hypoxanthine + Alpha-D-Ribose 1-phosphate  (cytosol)
   Genes: Tepidimicrobiaceae_MAG_08__testmultiplegenomes.RAST.CDS.273 or Tepidimicrobiaceae_MAG_08__testmultiplegenomes.RAST.CDS.763

19. guanosine phosphate alpha D ribosyltransferase, EC 2.4.2.1, 2.4.2.15
   Phosphate + Guanosine <-> Guanine + Alpha-D-Ribose 1-phosphate  (cytosol)
   Genes: Tepidimicrobiaceae_MAG_08__testmultiplegenomes.RAST.CDS.763 or Tepidimicrobiaceae_MAG_08__testmultiplegenomes.RAST.CDS.273

20. GMP diphosphate 5 phospho alpha D ribosyltransferase, EC 2.4.2.22, 2.4.2.7, 2.4.2.8
   5-Phospho-alpha-D-ribose 1-diphosphate + Guanine -> H+ + Diphosphate + GMP  (cytosol)
   Genes: Tepidimicrobiaceae_MAG_08__testmultiplegenomes.RAST.CDS.732 or Tepidimicrobiaceae_MAG_08__testmultiplegenomes.RAST.CDS.485

21. Guanosine 5 monophosphate phosphohydrolase, EC 3.1.3.5
   H2O + GMP -> Phosphate + Guanosine  (cytosol)
   Genes: Tepidimicrobiaceae_MAG_08__testmultiplegenomes.RAST.CDS.681

22. Guanine aminohydrolase, EC 3.5.4.3
   H2O + H+ + Guanine -> Ammonium + Xanthine  (cytosol)
   Genes: Tepidimicrobiaceae_MAG_08__testmultiplegenomes.RAST.CDS.1145

23. IMP 1 2 hydrolase decyclizing, EC 2.1.2.3, 3.5.4.10
   H2O + IMP <-> 5-Formamido-1-(5-phospho-D-ribosyl)imidazole-4-carboxamide  (cytosol)
   Genes: Tepidimicrobiaceae_MAG_08__testmultiplegenomes.RAST.CDS.803

24. 10 Formyltetrahydrofolate 5 phosphoribosyl 5 amino 4 imidazolecarboxamide formyltransferase, EC 2.1.2.3
   10-Formyltetrahydrofolate + 5-Amino-1-(5-Phospho-D-ribosyl)imidazole-4-carboxamide <-> 5,6,7,8-Tetrahydrofolate + 5-Formamido-1-(5-phospho-D-ribosyl)imidazole-4-carboxamide  (cytosol)
   Genes: Tepidimicrobiaceae_MAG_08__testmultiplegenomes.RAST.CDS.803

25. 10 Formyltetrahydrofolate 5 phosphoribosylglycinamide formyltransferase, EC 2.1.2.2
   10-Formyltetrahydrofolate + N1-(5-Phospho-D-ribosyl)glycinamide <-> H+ + 5,6,7,8-Tetrahydrofolate + N2-Formyl-N1-(5-phospho-D-ribosyl)glycinamide  (cytosol)
   Genes: Tepidimicrobiaceae_MAG_08__testmultiplegenomes.RAST.CDS.804

26. 5 Phosphoribosylformylglycinamide L glutamine amido ligase ADP forming, EC 6.3.5.3
   ATP + H2O + L-Glutamine + N2-Formyl-N1-(5-phospho-D-ribosyl)glycinamide -> H+ + ADP + Phosphate + L-Glutamate + 2-(Formamido)-N1-(5-phospho-D-ribosyl)acetamidine  (cytosol)
   Genes: (Tepidimicrobiaceae_MAG_08__testmultiplegenomes.RAST.CDS.1285 or Tepidimicrobiaceae_MAG_08__testmultiplegenomes.RAST.CDS.808) and (Tepidimicrobiaceae_MAG_08__testmultiplegenomes.RAST.CDS.808 or Tepidimicrobiaceae_MAG_08__testmultiplegenomes.RAST.CDS.1285)

27. 2 Formamido N1 5 phosphoribosylacetamidine cyclo ligase ADP forming, EC 6.3.3.1
   ATP + 2-(Formamido)-N1-(5-phospho-D-ribosyl)acetamidine -> H+ + ADP + Phosphate + 5-amino-1-(5-phospho-D-ribosyl)imidazole  (cytosol)
   Genes: Tepidimicrobiaceae_MAG_08__testmultiplegenomes.RAST.CDS.805

28. IMP NAD plus oxidoreductase, EC 1.1.1.205
   H2O + NAD+ + IMP <-> H+ + NADH + Xanthosine 5'-phosphate  (cytosol)
   Genes: Tepidimicrobiaceae_MAG_08__testmultiplegenomes.RAST.CDS.1289

29. Xanthosine 5 phosphate L glutamine amido ligase AMP forming, EC 6.3.5.2
   ATP + H2O + L-Glutamine + Xanthosine 5'-phosphate -> 3 H+ + Diphosphate + AMP + L-Glutamate + GMP  (cytosol)
   Genes: Tepidimicrobiaceae_MAG_08__testmultiplegenomes.RAST.CDS.1288 or Tepidimicrobiaceae_MAG_08__testmultiplegenomes.RAST.CDS.1288

30. Xanthosine 5 phosphate phosphohydrolase, EC 3.1.3.5
   H2O + Xanthosine 5'-phosphate -> Phosphate + Xanthosine  (cytosol)
   Genes: Tepidimicrobiaceae_MAG_08__testmultiplegenomes.RAST.CDS.681

31. P1 P4 bis5 adenosyl tetraphosphate adenylohydrolase, EC 3.6.1.17, 3.6.1.61
   H2O + P1,P4-Bis(5'-adenosyl) tetraphosphate <-> ATP + H+ + AMP  (cytosol)
   Genes: Tepidimicrobiaceae_MAG_08__testmultiplegenomes.RAST.CDS.710

32. GTP phosphohydrolase, EC 3.6.1.15, 3.6.1.5, 3.6.5.1
   H2O + GTP -> H+ + Phosphate + GDP  (cytosol)
   Genes: Tepidimicrobiaceae_MAG_08__testmultiplegenomes.RAST.CDS.70

33. guanosine 3 5 bisdiphosphate 3 diphosphohydrolase, EC 3.1.7.2
   H2O + Guanosine 3',5'-bis(diphosphate) -> Diphosphate + GDP  (cytosol)
   Genes: Tepidimicrobiaceae_MAG_08__testmultiplegenomes.RAST.CDS.1394 or Tepidimicrobiaceae_MAG_08__testmultiplegenomes.RAST.CDS.1454

34. GTP diphosphohydrolase diphosphate forming, EC 3.6.1.19, 3.6.1.8
   H2O + GTP -> 2 H+ + Diphosphate + GMP  (cytosol)
   Genes: Tepidimicrobiaceae_MAG_08__testmultiplegenomes.RAST.CDS.496

35. ATP GTP 3 diphosphotransferase, EC 2.7.6.5
   ATP + GTP -> 2 H+ + AMP + Guanosine 3'-diphosphate 5'-triphosphate  (cytosol)
   Genes: Tepidimicrobiaceae_MAG_08__testmultiplegenomes.RAST.CDS.1394 or Tepidimicrobiaceae_MAG_08__testmultiplegenomes.RAST.CDS.1454

36. GTP pyruvate 2 O phosphotransferase, EC 2.7.1.40
   Pyruvate + GTP -> H+ + Phosphoenolpyruvate + GDP  (cytosol)
   Genes: Tepidimicrobiaceae_MAG_08__testmultiplegenomes.RAST.CDS.702

37. dATP pyruvate 2 O phosphotransferase, EC 2.7.1.40
   Pyruvate + DATP <-> H+ + Phosphoenolpyruvate + DADP  (cytosol)
   Genes: Tepidimicrobiaceae_MAG_08__testmultiplegenomes.RAST.CDS.702

38. ATP dAMP phosphotransferase, EC 2.7.4.11, 2.7.4.3
   ATP + H+ + DAMP <-> ADP + DADP  (cytosol)
   Genes: Tepidimicrobiaceae_MAG_08__testmultiplegenomes.RAST.CDS.373

39. dGTP pyruvate 2 O phosphotransferase, EC 2.7.1.40
   Pyruvate + DGTP <-> H+ + Phosphoenolpyruvate + DGDP  (cytosol)
   Genes: Tepidimicrobiaceae_MAG_08__testmultiplegenomes.RAST.CDS.702

40. Inosine 5 triphosphate pyrophosphohydrolase, EC 3.6.1.-, 3.6.1.19, 3.6.1.8
   H2O + ITP -> 2 H+ + Diphosphate + IMP  (cytosol)
   Genes: Tepidimicrobiaceae_MAG_08__testmultiplegenomes.RAST.CDS.1980

41. ADP ribose ribophosphohydrolase, EC 3.6.1.-, 3.6.1.13, 3.6.1.21
   H2O + ADPribose -> 2 H+ + AMP + Alpha-D-Ribose 5-phosphate  (cytosol)
   Genes: Tepidimicrobiaceae_MAG_08__testmultiplegenomes.RAST.CDS.1560

42. 2 Deoxyadenosine 5 monophosphate phosphohydrolase, EC 3.1.3.5
   H2O + DAMP -> Phosphate + Deoxyadenosine  (cytosol)
   Genes: Tepidimicrobiaceae_MAG_08__testmultiplegenomes.RAST.CDS.681

43. XTP pyrophosphohydrolase, EC 3.6.1.-, 3.6.1.19, 3.6.1.66
   H2O + XTP -> 2 H+ + Diphosphate + Xanthosine 5'-phosphate  (cytosol)
   Genes: Tepidimicrobiaceae_MAG_08__testmultiplegenomes.RAST.CDS.1980

44. 2 Deoxyinosine 5 triphosphate pyrophosphohydrolase, EC 3.6.1.-, 3.6.1.19
   H2O + DITP(4-) -> 2 H+ + Diphosphate + DIMP C10H12N4O7P  (cytosol)
   Genes: Tepidimicrobiaceae_MAG_08__testmultiplegenomes.RAST.CDS.1980

45. 1 5 Phosphoribosyl 5 amino 4 imidazolecarboxamide pyrophosphate phosphoribosyltransferase, EC 2.4.2.7
   H+ + Diphosphate + 5-Amino-1-(5-Phospho-D-ribosyl)imidazole-4-carboxamide <-> 5-Phospho-alpha-D-ribose 1-diphosphate + 5a4icamide  (cytosol)
   Genes: Tepidimicrobiaceae_MAG_08__testmultiplegenomes.RAST.CDS.1936

46. 5 phosphoribosylamine diphosphate phospho alpha D ribosyltransferase glutamate amidating, EC 2.4.2.14
   H2O + 5-Phospho-alpha-D-ribose 1-diphosphate + L-Glutamine -> H+ + Diphosphate + L-Glutamate + 5-Phospho-beta-D-ribosylamine  (cytosol)
   Genes: Tepidimicrobiaceae_MAG_08__testmultiplegenomes.RAST.CDS.806

47. 5 Phospho D ribosylamine glycine ligase ADP forming, EC 6.3.4.13
   ATP + Glycine + 5-Phospho-beta-D-ribosylamine -> H+ + ADP + Phosphate + N1-(5-Phospho-D-ribosyl)glycinamide  (cytosol)
   Genes: Tepidimicrobiaceae_MAG_08__testmultiplegenomes.RAST.CDS.64 or Tepidimicrobiaceae_MAG_08__testmultiplegenomes.RAST.CDS.802

48. R06605
   5hxudidzcba -> CO2 + alltn_R  (cytosol)
   Genes: unknown gene

49. 5 carboxyamino 1 5 phospho D ribosylimidazole carboxymutase, EC 5.4.99.18
   5-phosphoribosyl-5-carboxyaminoimidazole <-> 5-amino-1-(5-phospho-D-ribosyl)imidazole-4-carboxylate  (cytosol)
   Genes: Tepidimicrobiaceae_MAG_08__testmultiplegenomes.RAST.CDS.807

50. 1 5 Phosphoribosyl 5 amino 4 carboxyimidazole L aspartate ligase ADP forming, EC 6.3.2.6
   ATP + L-Aspartate + 5-amino-1-(5-phospho-D-ribosyl)imidazole-4-carboxylate -> H+ + ADP + Phosphate + (S)-2-[5-Amino-1-(5-phospho-D-ribosyl)imidazole-4-carboxamido]succinate  (cytosol)
   Genes: Tepidimicrobiaceae_MAG_08__testmultiplegenomes.RAST.CDS.1286

51. 2 Deoxyadenosine 5 triphosphate oxydized thioredoxin 2 oxidoreductase, EC 1.17.4.2
   ATP + Reduced thioredoxin -> H2O + DATP + Oxidized thioredoxin  (cytosol)
   Genes: unknown gene

52. 2 Deoxyguanosine 5 diphosphate oxidized thioredoxin 2 oxidoreductase, EC 1.17.4.1
   GDP + Reduced thioredoxin -> H2O + DGDP + Oxidized thioredoxin  (cytosol)
   Genes: Tepidimicrobiaceae_MAG_08__testmultiplegenomes.RAST.CDS.1784

53. 2 Deoxyguanosine 5 triphosphate diphosphohydrolase, EC 3.6.1.-, 3.6.1.19
   H2O + DGTP -> 2 H+ + Diphosphate + DGMP  (cytosol)
   Genes: Tepidimicrobiaceae_MAG_08__testmultiplegenomes.RAST.CDS.496

54. 2 Deoxyguanosine 5 monophosphate phosphohydrolase, EC 3.1.3.5
   H2O + DGMP -> Phosphate + Deoxyguanosine  (cytosol)
   Genes: Tepidimicrobiaceae_MAG_08__testmultiplegenomes.RAST.CDS.681

55. dGTP triphosphohydrolase, EC 3.1.5.1
   Inorganic triphosphate + Deoxyguanosine -> H2O + DGTP  (cytosol)
   Genes: unknown gene

Subsystem: Purine metabolism